A KEGG organism pathway
Organism: Leuconostoc suionicum (Prokaryotes > Bacteria > Bacilli > Leuconostoc)
Projected from a reference pathway through KEGG orthologs, so not all of it need apply to this organism.

## Reaction sequence 1
Step 1: Pyruvate => (S)-2-Acetolactate. (S)-2-Acetolactate + CO2 <=> 2 Pyruvate (R00226, EC 2.2.1.6). Catalysed by acetolactate synthase I/II/III large subunit: A6B45_02525, A6B45_09455; acetolactate synthase I/III small subunit: A6B45_09450.
Step 2: (S)-2-Acetolactate <=> 3-Hydroxy-3-methyl-2-oxobutanoic acid (R05071, EC 1.1.1.86). Catalysed by ketol-acid reductoisomerase: A6B45_09445.
Step 3: 3-Hydroxy-3-methyl-2-oxobutanoic acid => (R)-2,3-Dihydroxy-3-methylbutanoate. (R)-2,3-Dihydroxy-3-methylbutanoate + NADP+ <=> 3-Hydroxy-3-methyl-2-oxobutanoic acid + NADPH + H+ (R04440, EC 1.1.1.86). Catalysed by ketol-acid reductoisomerase: A6B45_09445.
- Alternative to steps 2-3: (S)-2-Acetolactate => (R)-2,3-Dihydroxy-3-methylbutanoate. (R)-2,3-Dihydroxy-3-methylbutanoate + NADP+ <=> (S)-2-Acetolactate + NADPH + H+ (R04439, EC 1.1.1.86). Catalysed by ketol-acid reductoisomerase: A6B45_09445.
Step 4: (R)-2,3-Dihydroxy-3-methylbutanoate => 3-Methyl-2-oxobutanoic acid. (R)-2,3-Dihydroxy-3-methylbutanoate <=> 3-Methyl-2-oxobutanoic acid + H2O (R04441, EC 4.2.1.9). Catalysed by dihydroxy-acid dehydratase: A6B45_09865.
Step 5: 3-Methyl-2-oxobutanoic acid <=> L-Valine. L-Valine + 2-Oxoglutarate <=> 3-Methyl-2-oxobutanoic acid + L-Glutamate (R01214, EC 2.6.1.42). Catalysed by branched-chain amino acid aminotransferase: A6B45_06210.
Step 6: New starting compound: 2-Oxobutanoate => (S)-2-Aceto-2-hydroxybutanoate. Pyruvate + 2-Oxobutanoate <=> (S)-2-Aceto-2-hydroxybutanoate + CO2 (R08648, EC 2.2.1.6). Catalysed by acetolactate synthase I/II/III large subunit: A6B45_02525, A6B45_09455; acetolactate synthase I/III small subunit: A6B45_09450.
Step 7: (S)-2-Aceto-2-hydroxybutanoate <=> (R)-3-Hydroxy-3-methyl-2-oxopentanoate (R05069, EC 1.1.1.86). Catalysed by ketol-acid reductoisomerase: A6B45_09445.
Step 8: (R)-3-Hydroxy-3-methyl-2-oxopentanoate => (R)-2,3-Dihydroxy-3-methylpentanoate. (R)-2,3-Dihydroxy-3-methylpentanoate + NADP+ <=> (R)-3-Hydroxy-3-methyl-2-oxopentanoate + NADPH + H+ (R05068, EC 1.1.1.86). Catalysed by ketol-acid reductoisomerase: A6B45_09445.
Step 9: (R)-2,3-Dihydroxy-3-methylpentanoate => (S)-3-Methyl-2-oxopentanoic acid. (R)-2,3-Dihydroxy-3-methylpentanoate <=> (S)-3-Methyl-2-oxopentanoic acid + H2O (R05070, EC 4.2.1.9). Catalysed by dihydroxy-acid dehydratase: A6B45_09865.
Step 10: (S)-3-Methyl-2-oxopentanoic acid <=> L-Isoleucine. L-Isoleucine + 2-Oxoglutarate <=> (S)-3-Methyl-2-oxopentanoic acid + L-Glutamate (R02199, EC 2.6.1.42). Catalysed by branched-chain amino acid aminotransferase: A6B45_06210.

## Reaction sequence 2
Step 1: L-Glutamate => N-Acetyl-L-glutamate. Acetyl-CoA + L-Glutamate <=> CoA + N-Acetyl-L-glutamate (R00259, EC 2.3.1.1). Catalysed by glutamate N-acetyltransferase / amino-acid N-acetyltransferase: A6B45_00295.
Step 2: N-Acetyl-L-glutamate => N-Acetyl-L-glutamate 5-phosphate. ATP + N-Acetyl-L-glutamate <=> ADP + N-Acetyl-L-glutamate 5-phosphate (R02649, EC 2.7.2.8). Catalysed by acetylglutamate kinase: A6B45_00290.
Step 3: N-Acetyl-L-glutamate 5-phosphate => N-Acetyl-L-glutamate 5-semialdehyde. N-Acetyl-L-glutamate 5-semialdehyde + Orthophosphate + NADP+ <=> N-Acetyl-L-glutamate 5-phosphate + NADPH + H+ (R03443, EC 1.2.1.38). Catalysed by N-acetyl-gamma-glutamyl-phosphate reductase: A6B45_00300.
Step 4: N-Acetyl-L-glutamate 5-semialdehyde => N-Acetylornithine. N-Acetylornithine + 2-Oxoglutarate <=> N-Acetyl-L-glutamate 5-semialdehyde + L-Glutamate (R02283, EC 2.6.1.11). Catalysed by acetylornithine/N-succinyldiaminopimelate aminotransferase: argD (A6B45_00285).
Step 5: N-Acetylornithine => L-Ornithine. N-Acetylornithine + L-Glutamate <=> L-Ornithine + N-Acetyl-L-glutamate (R02282, EC 2.3.1.35). Catalysed by glutamate N-acetyltransferase / amino-acid N-acetyltransferase: A6B45_00295.

## Reaction sequence 3
Step 1: 3-Methyl-2-oxobutanoic acid + Acetyl-CoA => alpha-Isopropylmalate. alpha-Isopropylmalate + CoA <=> Acetyl-CoA + 3-Methyl-2-oxobutanoic acid + H2O (R01213, EC 2.3.3.13). Catalysed by 2-isopropylmalate synthase: A6B45_09825.
Step 2: alpha-Isopropylmalate => (2R,3S)-3-Isopropylmalate. alpha-Isopropylmalate <=> 2-Isopropylmaleate + H2O (R03968, EC 4.2.1.33). Catalysed by 3-isopropylmalate/(R)-2-methylmalate dehydratase large subunit: A6B45_09815; 3-isopropylmalate/(R)-2-methylmalate dehydratase small subunit: leuD (A6B45_09810). Then: (2R,3S)-3-Isopropylmalate <=> 2-Isopropylmaleate + H2O (R04001, EC 4.2.1.33). Catalysed by 3-isopropylmalate/(R)-2-methylmalate dehydratase large subunit: A6B45_09815; 3-isopropylmalate/(R)-2-methylmalate dehydratase small subunit: leuD.
Step 3: (2R,3S)-3-Isopropylmalate => 4-Methyl-2-oxopentanoate. (2R,3S)-3-Isopropylmalate + NAD+ <=> (2S)-2-Isopropyl-3-oxosuccinate + NADH + H+ (R04426, EC 1.1.1.85). Catalysed by 3-isopropylmalate dehydrogenase: A6B45_09820. Then: 4-Methyl-2-oxopentanoate + CO2 <=> (2S)-2-Isopropyl-3-oxosuccinate (R01652). Non-enzymatic.

## Reaction sequence 4 (genes listed for only part of it)
Step 1: Pyruvate => (R)-2-Methylmalate. Reaction R07399. No gene is listed for this step.
Step 2: (R)-2-Methylmalate => 2-Methylmaleate. (R)-2-Methylmalate <=> 2-Methylmaleate + H2O (R03896, EC 4.2.1.35). Catalysed by 3-isopropylmalate/(R)-2-methylmalate dehydratase large subunit: A6B45_09815; 3-isopropylmalate/(R)-2-methylmalate dehydratase small subunit: leuD.
Step 3: 2-Methylmaleate => D-erythro-3-Methylmalate. 2-Methylmaleate + H2O <=> D-erythro-3-Methylmalate (R03898, EC 4.2.1.35). Catalysed by 3-isopropylmalate/(R)-2-methylmalate dehydratase large subunit: A6B45_09815; 3-isopropylmalate/(R)-2-methylmalate dehydratase small subunit: leuD.
Step 4: D-erythro-3-Methylmalate => 2-Oxobutanoate. 2-Oxobutanoate + CO2 + NADH + H+ <=> D-erythro-3-Methylmalate + NAD+ (R00994, EC 1.1.1.85). Catalysed by 3-isopropylmalate dehydrogenase: A6B45_09820.

## Further reactions
- L-Aspartate => 4-Phospho-L-aspartate. ATP + L-Aspartate <=> ADP + 4-Phospho-L-aspartate (R00480, EC 2.7.2.4). Catalysed by aspartate kinase: A6B45_03800.
- 4-Phospho-L-aspartate => L-Aspartate 4-semialdehyde. L-Aspartate 4-semialdehyde + Orthophosphate + NADP+ <=> 4-Phospho-L-aspartate + NADPH + H+ (R02291, EC 1.2.1.11). Catalysed by aspartate-semialdehyde dehydrogenase: A6B45_09360.
- 2-Oxoglutarate => Succinyl-CoA. 2-Oxoglutarate + CoA + NAD+ <=> Succinyl-CoA + CO2 + NADH + H+ (R08549, EC 1.2.1.105). Catalysed by dihydrolipoyl dehydrogenase: A6B45_03580.
- 2-Oxoadipate => Glutaryl-CoA. 2-Oxoadipate + CoA + NAD+ <=> Glutaryl-CoA + CO2 + NADH + H+ (R01933, EC 1.2.1.-). Catalysed by dihydrolipoyl dehydrogenase: A6B45_03580.
- 2-Oxoadipate <=> L-2-Aminoadipate. L-2-Aminoadipate + 2-Oxoglutarate <=> 2-Oxoadipate + L-Glutamate (R01939, EC 2.6.1.39). Catalysed by 2-aminoadipate transaminase: A6B45_01795.
- Pyruvate => Acetyl-CoA. Pyruvate + CoA + NAD+ <=> Acetyl-CoA + CO2 + NADH + H+ (R00209, EC 1.2.1.104). Catalysed by pyruvate dehydrogenase E1 component subunit alpha: A6B45_03565; pyruvate dehydrogenase E1 component subunit beta: A6B45_03570; dihydrolipoyl dehydrogenase: A6B45_03580; pyruvate dehydrogenase E2 component (dihydrolipoyllysine-residue acetyltransferase): A6B45_03575.
- (S)-2-Acetolactate => (R)-Acetoin. (S)-2-Acetolactate <=> (R)-Acetoin + CO2 (R02948, EC 4.1.1.5). Catalysed by acetolactate decarboxylase: A6B45_02665, A6B45_04570.
- 3-Methyl-2-oxobutanoic acid => 2-Methylpropanoyl-CoA. 3-Methyl-2-oxobutanoic acid + CoA + NAD+ <=> 2-Methylpropanoyl-CoA + CO2 + NADH + H+ (R01210, EC 1.2.1.25). Catalysed by dihydrolipoyl dehydrogenase: A6B45_03580.
- 2-Oxobutanoate <=> (S)-2-Aminobutanoate. (S)-2-Aminobutanoate + 2-Oxoglutarate <=> 2-Oxobutanoate + L-Glutamate (R10991, EC 2.6.1.42). Catalysed by branched-chain amino acid aminotransferase: A6B45_06210.
- (S)-3-Methyl-2-oxopentanoic acid => (S)-2-Methylbutanoyl-CoA. (S)-3-Methyl-2-oxopentanoic acid + CoA + NAD+ <=> (S)-2-Methylbutanoyl-CoA + CO2 + NADH + H+ (R03171, EC 1.2.1.25). Catalysed by dihydrolipoyl dehydrogenase: A6B45_03580.
- alpha-Isopropylmalate => (2R,3S)-3-Isopropylmalate. (2R,3S)-3-Isopropylmalate <=> alpha-Isopropylmalate (R10170, EC 4.2.1.33). Catalysed by 3-isopropylmalate/(R)-2-methylmalate dehydratase large subunit: A6B45_09815; 3-isopropylmalate/(R)-2-methylmalate dehydratase small subunit: leuD.
- (2R,3S)-3-Isopropylmalate => 4-Methyl-2-oxopentanoate. (2R,3S)-3-Isopropylmalate + NAD+ <=> 4-Methyl-2-oxopentanoate + CO2 + NADH + H+ (R10052, EC 1.1.1.85). Catalysed by 3-isopropylmalate dehydrogenase: A6B45_09820.
- 4-Methyl-2-oxopentanoate <=> L-Leucine. L-Leucine + 2-Oxoglutarate <=> 4-Methyl-2-oxopentanoate + L-Glutamate (R01090, EC 2.6.1.42). Catalysed by branched-chain amino acid aminotransferase: A6B45_06210.
- 4-Methyl-2-oxopentanoate => 3-Methylbutanoyl-CoA. 4-Methyl-2-oxopentanoate + CoA + NAD+ <=> 3-Methylbutanoyl-CoA + CO2 + NADH + H+ (R01651, EC 1.2.1.25). Catalysed by dihydrolipoyl dehydrogenase: A6B45_03580.
- L-Alanine <=> Pyruvate. L-Alanine + Glyoxylate <=> Pyruvate + Glycine (R00369, EC 2.6.1.-). Catalysed by 2-aminoadipate transaminase: A6B45_01795.
- 2-(2'-Methylthio)ethylmalic acid <=> 3-(2'-Methylthio)ethylmalic acid (R08620, EC 4.2.1.170). Catalysed by 3-isopropylmalate/(R)-2-methylmalate dehydratase large subunit: A6B45_09815.
- Links 2-Oxo-5-methylthiopentanoic acid and Homomethionine. 2-Oxo-5-methylthiopentanoic acid + L-Amino acid <=> Homomethionine + 2-Oxo acid (R08622, EC 2.6.1.-). Catalysed by branched-chain amino acid aminotransferase: A6B45_06210.
- 2-(3'-Methylthio)propylmalic acid <=> 3-(3'-Methylthio)propylmalic acid (R08624, EC 4.2.1.170). Catalysed by 3-isopropylmalate/(R)-2-methylmalate dehydratase large subunit: A6B45_09815.
- Links 2-Oxo-6-methylthiohexanoic acid and Dihomomethionine. 2-Oxo-6-methylthiohexanoic acid + L-Amino acid <=> Dihomomethionine + 2-Oxo acid (R08626, EC 2.6.1.-). Catalysed by branched-chain amino acid aminotransferase: A6B45_06210.
- 2-(4'-Methylthio)butylmalic acid <=> 3-(4'-Methylthio)butylmalic acid (R08628, EC 4.2.1.170). Catalysed by 3-isopropylmalate/(R)-2-methylmalate dehydratase large subunit: A6B45_09815.
- 2-(5'-Methylthio)pentylmalic acid <=> 3-(5'-Methylthio)pentylmalic acid (R08634, EC 4.2.1.170). Catalysed by 3-isopropylmalate/(R)-2-methylmalate dehydratase large subunit: A6B45_09815.
- 2-(6'-Methylthio)hexylmalic acid <=> 3-(6'-Methylthio)hexylmalic acid (R08641, EC 4.2.1.170). Catalysed by 3-isopropylmalate/(R)-2-methylmalate dehydratase large subunit: A6B45_09815.
- 2-(7'-Methylthio)heptylmalic acid <=> 3-(7'-Methylthio)heptylmalic acid (R08645, EC 4.2.1.170). Catalysed by 3-isopropylmalate/(R)-2-methylmalate dehydratase large subunit: A6B45_09815.

The pathway described above: 2-Oxocarboxylic acid metabolism - Leuconostoc suionicum
KEGG pathway lsu01210
Class: Pathway map

## Modules complete in this genome
- Valine/isoleucine biosynthesis, pyruvate => valine / 2-oxobutanoate => isoleucine (M00019)
- Ornithine biosynthesis, glutamate => ornithine (M00028)
- Leucine biosynthesis, 2-oxoisovalerate => 2-oxoisocaproate (M00432)
- Pyruvate oxidation, pyruvate => acetyl-CoA (M00307)
